One subsystem of AGORA2 Staphylococcus aureus subsp aureus MRSA252, a genome-scale metabolic model of Staphylococcus aureus subsp aureus MRSA252, version 2.01: 10 reactions and 8 genes.

- ATP + Nicotinamide adenine dinucleotide => ADP + proton + Nicotinamide adenine dinucleotide phosphate in the cytosol. NAD Kinase (EC 2.7.1.23), encoded by SAR_RS04950.
- dTTP + Nicotinamide adenine dinucleotide => dTDP + proton + Nicotinamide adenine dinucleotide phosphate in the cytosol. NAD kinase (dTTP) (EC 2.7.1.23), encoded by SAR_RS04950.
- hydrogenphosphate + N-Ribosylnicotinamide <=> proton + Nicotinamide + alpha-D-Ribose 1-phosphate in the cytosol. Purine-Nucleoside Phosphorylase (EC 2.4.2.-, 2.4.2.1), encoded by SAR_RS00675 or SAR_RS11610.
- Water + Nicotinamide => Nicotinate + Ammonium in the cytosol. nicotinamidase (EC 3.5.1.19), encoded by SAR_RS10500.
- proton + Nicotinate + 5-Phospho-alpha-D-ribose 1-diphosphate => Nicotinate D-ribonucleotide + Diphosphate in the cytosol. NAPRTase (EC 2.4.2.11), encoded by SAR_RS10470.
- ATP + proton + Nicotinate D-ribonucleotide => Deamino-NAD+ + Diphosphate in the cytosol. Nicotinate-Nucleotide Adenylyltransferase (EC 2.7.7.1, 2.7.7.18), encoded by 282458.4.1674.peg.
- ATP + Deamino-NAD+ + Ammonium => AMP + proton + Nicotinamide adenine dinucleotide + Diphosphate in the cytosol. NAD synthase (nh3) (EC 6.3.1.5, 6.3.5.1), encoded by 282458.4.2017.peg.
- 5,6-Dimethylbenzimidazole + Nicotinate D-ribonucleotide => N1-(5-Phospho-alpha-D-ribosyl)-5,6-dimethylbenzimidazole + proton + Nicotinate in the cytosol. Nicotinate-nucleotide dimethylbenzimidazole phosphoribosyltransferase (EC 2.4.2.21), no gene assigned.
- proton + Nicotinate + alpha-D-Ribose 1-phosphate <=> Nicotinate D-ribonucleoside + hydrogenphosphate in the cytosol. nucleotide phosphatase (EC 2.4.2.1), encoded by SAR_RS00675 or SAR_RS11610.
- Water + Nicotinate D-ribonucleotide => Nicotinate D-ribonucleoside + hydrogenphosphate in the cytosol. Nicotinate D-Ribonucleotide Phosphohydrolase (EC 3.1.3.-, 3.1.3.5), encoded by SAR_RS00125.

Subsystem: NAD metabolism